Aromatic Compound degradation in an organism or community that the file does not name
Subsystem of GCF_000349945.1 (allons42/eBiota), a genome-scale metabolic model of an organism or community that the file does not name. It holds 25 reactions and 27 genes.
The model file names no subsystems; reactions are grouped by the subsystem or pathway that their identifiers have in BiGG, VMH, KEGG or MetaCyc, so a group may be only a fragment of its pathway.

1. 3-hydroxypimeloyl-CoA dehydrogenase (3HOPCD), EC 1.1.1.35
   NAD+ + 3-Hydroxypimelyl-CoA <=> H+ + NADH + 3-Oxopimeloyl-CoA  (cytosol)
   Genes: WP_015435902.1

2. Oxopimelylcoa:glutarylcoa acyltransferase (OGCOAAT), EC 2.3.1.16
   CoA + 3-Oxopimeloyl-CoA <=> Acetyl-CoA + 5 H+ + Glutaryl-CoA  (cytosol)
   Genes: WP_015437003.1

3. Benzyl alcohol dehydrogenase (BZALDH), EC 1.1.1.90
   NAD+ + Benzyl alcohol <=> H+ + NADH + Benzaldehyde  (cytosol)
   Genes: WP_015435576.1

4. Benzaldehyde dehydrogenase (BZDH), EC 1.2.1.29
   H2O + NAD+ + Benzaldehyde => 2 H+ + NADH + Benzoate  (cytosol)
   Genes: WP_015436521.1

5. Benzoate CoA ligase (BCOALIG), EC 6.2.1.25
   ATP + CoA + 4 H+ + Benzoate => AMP + Diphosphate + Benzoyl-CoA  (cytosol)
   Genes: WP_015435767.1

6. BenzoylCoA reductase (Ech associated, periplasm) 6 protons (BCR6pp)
   6 H+ [periplasm] + Benzoyl-CoA [cytosol] + Ferredoxin (reduced form 4:2) [cytosol] <=> 4 H+ [cytosol] + Cyclohexa-1,5-dienecarbonyl-CoA [cytosol] + Ferredoxin (oxidized form 4:2) [cytosol]
   Genes: (WP_015433727.1 and WP_015435109.1 and WP_015435111.1 and WP_015435113.1) or (WP_015433727.1 and WP_015435108.1 and WP_015435109.1 and WP_015435111.1 and WP_015435113.1)

7. Cyclohexa-1,5-dienecarbonyl-CoA hydro-lyase (CHDCCH), EC 4.2.1.100
   H2O + Cyclohexa-1,5-dienecarbonyl-CoA <=> 6-Hydroxycyclohex-1-ene-1-carboxyl-CoA  (cytosol)
   Genes: WP_015435763.1

8. 6-hydroxycyclohex-1-ene-1-carbonyl CoA dehydrogenase (HOCCD), EC 1.1.1.368
   NAD+ + 6-Hydroxycyclohex-1-ene-1-carboxyl-CoA <=> 5 H+ + NADH + 6-oxocyclohex-1-ene-1-carboxyl-CoA  (cytosol)
   Genes: WP_015435764.1

9. Benzoylsuccinyl-CoA thiolase (BSCT)
   CoA + 4 H+ + O-Succinylbenzoyl-CoA <=> Succinyl-CoA + Benzoyl-CoA  (cytosol)
   Genes: WP_015435514.1

10. Succinyl:benzoate CoA transferase (SUCBZT1)
   4 H+ + Succinyl-CoA + Benzoate <=> Succinate + Benzoyl-CoA  (cytosol)
   Genes: WP_156822338.1

11. Benzylsuccinate CoA-transferase (BZSCT), EC 2.8.3.15
   Succinyl-CoA + Benzylsuccinate <=> Succinate + Benzylsuccinyl-CoA  (cytosol)
   Genes: WP_015433690.1

12. Succinyl:4-hydroxybenzoate CoA transferase (SUCBZT2)
   4-Hydroxybenzoate + Succinyl-CoA <=> Succinate + 4 hydroxybenoyl CoA  (cytosol)
   Genes: WP_156822338.1

13. 4-hydroxybenzoylCoA reducatse (4HBZR)
   6 H+ + 4 hydroxybenoyl CoA + Ferredoxin (reduced form 4:2) => H2O + Benzoyl-CoA + Ferredoxin (oxidized form 4:2)  (cytosol)
   Genes: WP_015434144.1 and WP_041655828.1

14. Benzylsuccinyl-CoA dehydrogenase (BZSCD)
   FADH2 + E-Phenylitaconyl-CoA => FAD + Benzylsuccinyl-CoA  (cytosol)
   Genes: WP_015452186.1

15. Benzylsuccinate synthase (BZSS), EC 4.1.99.11
   Fumarate + Toluene <=> Benzylsuccinate  (cytosol)

16. 6-oxo-cyclohex-1-ene-carbonyl-CoA hydrolase (OCHCCH), EC 3.7.1.21
   3-Hydroxypimelyl-CoA => 4 H+ + 2 H2O + 6-oxocyclohex-1-ene-1-carboxyl-CoA  (cytosol)
   Genes: WP_015435765.1

17. P-cresol methylhydroxylase (membrane bound, enzyme) (PCMEH2pp)
   H2O + P-Cresol + 2 Periplasmic cytochromes c type oxidized => 2 H+ + 4-Hydroxy-benzyl alcohol + 2 Periplasmic cytochromes c type - reduced  (periplasm)
   Genes: WP_015436522.1

18. P-cresol methylhydroxylase / 4-hydroxybenzyl alcohol dehydrogenase(membrane bound, enzyme) (PCMEH3pp)
   Menaquinone 8 [cytosol] + 4-Hydroxy-benzyl alcohol [periplasm] => Menaquinol 8 [cytosol] + 4-Hydroxybenzaldehyde [periplasm]
   Genes: WP_015436522.1

19. Phenol transport via diffusion (extra-organism to periplasm) (PHENOLtex)
   Phenol [periplasm] <=> Phenol [extracellular space]
   Genes: WP_015434609.1 or WP_015436520.1

20. Phenylphosphate synthase (PHEPS), EC 2.7.9.-
   ATP + H2O + Phenol => AMP + 2 H+ + Phosphate + Phenylphosphate  (cytosol)
   Genes: WP_015451787.1 and WP_015451788.1

21. Phenylphosphate carboxylase (PHEPC), EC 6.4.1.-
   CO2 + H2O + Phenylphosphate <=> 4-Hydroxybenzoate + H+ + Phosphate  (cytosol)
   Genes: WP_015451790.1

22. 4-hydroxybenzoate--coenzyme A ligase (BCOALIG2), EC 6.2.1.27
   4-Hydroxybenzoate + ATP + CoA => AMP + Diphosphate + 4 hydroxybenoyl CoA  (cytosol)
   Genes: WP_015435767.1

23. Phenylitaconyl-CoA hydratase (PICH), EC 4.2.1.-
   H2O + E-Phenylitaconyl-CoA <=> (Hydroxymethylphenyl)succinyl-CoA  (cytosol)
   Genes: WP_015438079.1

24. 2-[hydroxy(phenyl)methyl]-succinyl-CoA dehydrogenase (HMPSCD)
   NAD+ + (Hydroxymethylphenyl)succinyl-CoA <=> H+ + NADH + O-Succinylbenzoyl-CoA  (cytosol)
   Genes: WP_041656323.1

25. VNDH 2 (VNDH_2), EC 1.2.1.64
   H2O + NAD+ + 4-Hydroxybenzaldehyde => 4-Hydroxybenzoate + 2 H+ + NADH  (cytosol)
   Genes: WP_015436521.1